thiazole biosynthesis II (aerobic bacteria) in Clostridiales bacterium
Subsystem of Generated by homology with MetaCyc database (JunGeng/Microbiota-D3), a genome-scale metabolic model of Clostridiales bacterium. It holds 4 reactions and 13 genes.

- D-glyceraldehyde 3-phosphate + H+ + pyruvate → CO2 + 1-deoxy-D-xylulose 5-phosphate in the system. 1-deoxy-D-xylulose-5-phosphate synthase;1-deoxy-D-xylulose 5-phosphate synthase;1-deoxyxylulose-5-phosphate synthase (EC 2.2.1.7), encoded by WP_008716090.1 or WP_008718055.1 or WP_008718335.1 or WP_008719741.1 or WP_008721127.1 or WP_025484595.1 or WP_025485165.1 or WP_040382072.1.
- 2-iminoacetate + 1-deoxy-D-xylulose 5-phosphate + C-terminal Gly-NH-CH(2)-C(O)SH residue → 2-[(2R,5Z)-2-carboxy-4-methylthiazol-5(2H)-ylidene]ethyl phosphate + C-terminal Gly-Gly residue + 2 H2O in the system. thiazole synthase;1-deoxy-D-xylulose 5-phosphate:thiol sulfurtransferase (EC 2.8.1.10), encoded by WP_008721966.1. PMID 14567704.
- L-cysteine + -Cys- → L-alanine + C15812 in the system. cysteine desulfurase;L-cysteine:[protein cysteine] sulfurtransferase, encoded by WP_008716914.1 or WP_008717863.1 or WP_008718511.1 or WP_008722624.1.
- Adenylated-ThiS-Proteins + A(H2) + C15812 → AMP + an oxidized electron carrier + -Cys- + 2 H+ + C-terminal Gly-NH-CH(2)-C(O)SH residue in the system. cysteine desulfurtrase, encoded by WP_008718511.1.

Genes: WP_008716914.1, WP_008717863.1, WP_008718511.1, WP_008722624.1, WP_008716090.1, WP_008718055.1, WP_008718335.1, WP_008719741.1, WP_008721127.1, WP_025484595.1, WP_025485165.1, WP_040382072.1, WP_008721966.1